Exchange and demand reactions in Lactobacillus johnsonii
Subsystem of Lactobacillus johnsonii strain UMNLJ21 (Tjmoutinho/Lactobacillus), a genome-scale metabolic model of Lactobacillus johnsonii. It holds 89 reactions.

Boundary reactions, extracellular, both ways: H+; L-methionine R-oxide; Pb; Glycine; L-alanylglycine; ala-L-Thr-L; ala-L-glu-L; Salicin; Cd2+; GLUM; D-Fructose; Glycerol-3-phosphate; H2O; Cu2+; D-Mannitol; Cys-Gly; L-Arginine; Ornithine; Maltose; Glycerol; Gly-Met; Phosphate; L-Methionine; Zn2+; ala-L-asp-L; Sucrose; Dulcose; Gly-Phe; D-Serine; L-Serine; D-Methionine; N-Acetyl-D-glucosamine; Butyro-betaine; Gly-Cys; Ursin; XAN; Gly-Gln; Sorbitol; D-Alanine; Mg; D-Mannose; BET; Gly-Tyr; fe3; Na+; Mn2+; Co2+; ARSENOBETAINE; L-Methionine S-oxide; Hg2+; Ala-Leu; gly-asp-L; D-Glucose; TRHL; D-Ribose; HYXN; crotonobetaine; gly-pro-L; Gly-Leu; O2; gly-glu-L; Ala-Gln; Uracil; met-L-ala-L; gly-asn-L; K+; Ala-His; Thiamin; CELB; CO2; Ca2+; Folate; Dephospho-CoA; CoA; NADP; Menaquinone 7; Sulfate; L-Tryptophan; Spermidine; ocdca; L-Lysine; Heme; meso-2,6-Diaminopimelate; Cl-; Riboflavin; L-Valine; L-Isoleucine; Putrescine.
Boundary reactions, cytosol, both ways: Biomass.